KBase model GCF_000012865.1: Transport
Organism: Carboxydothermus hydrogenoformans Z-2901
52 reactions and 33 genes.
The model file names no subsystems; reactions are grouped by the subsystem or pathway that their identifiers have in BiGG, VMH, KEGG or MetaCyc, so a group may be only a fragment of its pathway.

reaction | equation | compartment | EC | gene rule | PMID
rxn05561_c0: Transport of dicarboxylates, extracellular | H+ [extracellular space] + Fumarate [extracellular space] ⇌ H+ [cytosol] + Fumarate [cytosol] | several | 2.A.56.-.- | CHY_RS06350 and CHY_RS06335 | -
rxn05654_c0: Transport of succinate, extracellular | Succinate [extracellular space] + H+ [extracellular space] ⇌ Succinate [cytosol] + H+ [cytosol] | several | 2.A.56.-.- | CHY_RS06350 and CHY_RS06335 | -
rxn05614_c0: L-methionine R-oxide transport via ABC system | H2O [cytosol] + ATP [cytosol] + L-methionine R-oxide [extracellular space] → ADP [cytosol] + Phosphate [cytosol] + H+ [cytosol] + L-methionine R-oxide [cytosol] | several | - | CHY_RS11235 and CHY_RS11230 | -
rxn10344_c0: Lead (Pb+2) ABC transporter | H2O [cytosol] + ATP [cytosol] + Pb [cytosol] → ADP [cytosol] + Phosphate [cytosol] + H+ [cytosol] + Pb [extracellular space] | several | - | CHY_RS04310 | -
rxn05542_c0: oligopeptide-transporting ATPase | H2O [cytosol] + ATP [cytosol] + L-alanylglycine [extracellular space] → ADP [cytosol] + Phosphate [cytosol] + H+ [cytosol] + L-alanylglycine [cytosol] | several | 3.6.3.23, 3.A.1.5.- | (CHY_RS05230 and CHY_RS10945) or CHY_RS10955 or (CHY_RS05225 and CHY_RS10950) or CHY_RS05235 or CHY_RS10965 | -
rxn05545_c0: Dipeptide transport via ABC system (ala-thr) | H2O [cytosol] + ATP [cytosol] + ala-L-Thr-L [extracellular space] → ADP [cytosol] + Phosphate [cytosol] + H+ [cytosol] + ala-L-Thr-L [cytosol] | several | 3.A.1.5.- | (CHY_RS10945 and CHY_RS05230) or CHY_RS10955 or (CHY_RS05225 and CHY_RS10950) or CHY_RS05235 or CHY_RS10965 | -
rxn11268_c0: phosphate ABC transporter permease protein | PPi [cytosol] + H+ [cytosol] → PPi [extracellular space] + H+ [extracellular space] | several | - | CHY_RS02675 | -
rxn05541_c0: Dipeptide transport via ABC system (ala-glu) | H2O [cytosol] + ATP [cytosol] + ala-L-glu-L [extracellular space] → ADP [cytosol] + Phosphate [cytosol] + H+ [cytosol] + ala-L-glu-L [cytosol] | several | 3.A.1.5.- | (CHY_RS05230 and CHY_RS10945) or CHY_RS10955 or (CHY_RS05225 and CHY_RS10950) or CHY_RS05235 or CHY_RS10965 | -
rxn05526_c0: chromate transport out via proton antiport | H+ [extracellular space] + chromate [cytosol] ⇌ H+ [cytosol] + chromate [extracellular space] | several | 2.A.51.-.- | CHY_RS02775 | -
rxn05539_c0: oligopeptide-transporting ATPase | H2O [cytosol] + ATP [cytosol] + Cys-Gly [extracellular space] → ADP [cytosol] + Phosphate [cytosol] + H+ [cytosol] + Cys-Gly [cytosol] | several | 3.6.3.23, 3.A.1.5.- | (CHY_RS10945 and CHY_RS05230) or CHY_RS10955 or (CHY_RS05225 and CHY_RS10950) or CHY_RS05235 or CHY_RS10965 | -
rxn05466_c0: Ammonia transport via diffusion | NH3 [extracellular space] ⇌ NH3 [cytosol] | several | - | CHY_RS00345 | -
rxn05535_c0: oligopeptide-transporting ATPase | H2O [cytosol] + ATP [cytosol] + Gly-Met [extracellular space] → ADP [cytosol] + Phosphate [cytosol] + H+ [cytosol] + Gly-Met [cytosol] | several | 3.6.3.23, 3.A.1.5.- | (CHY_RS10945 and CHY_RS05230) or CHY_RS10955 or (CHY_RS05225 and CHY_RS10950) or CHY_RS05235 or CHY_RS10965 | -
rxn10113_c0: cytochrome oxidase bo3 (ubiquinol-8: 2.5 protons) | 0.5 O2 [cytosol] + 2.5 H+ [cytosol] + Ubiquinol-8 [cytosol] → H2O [cytosol] + 2.5 H+ [extracellular space] + Ubiquinone-8 [cytosol] | several | - | (CHY_RS11350 and CHY_RS11355) or CHY_RS00310 or (CHY_RS11345 and CHY_RS11340) | -
rxn05533_c0: oligopeptide-transporting ATPase | H2O [cytosol] + ATP [cytosol] + ala-L-asp-L [extracellular space] → ADP [cytosol] + Phosphate [cytosol] + H+ [cytosol] + ala-L-asp-L [cytosol] | several | 3.6.3.23, 3.A.1.5.- | (CHY_RS05230 and CHY_RS10945) or CHY_RS10955 or (CHY_RS05225 and CHY_RS10950) or CHY_RS05235 or CHY_RS10965 | -
rxn12850_c0: Gly-Phe ABC transporters | H2O [cytosol] + ATP [cytosol] + Gly-Phe [extracellular space] → ADP [cytosol] + Phosphate [cytosol] + H+ [cytosol] + Gly-Phe [cytosol] | several | 3.A.1.5.- | (CHY_RS05230 and CHY_RS10945) or CHY_RS10955 or (CHY_RS05225 and CHY_RS10950) or CHY_RS05235 or CHY_RS10965 | -
rxn12848_c0: Gly-Cys ABC transporters | H2O [cytosol] + ATP [cytosol] + Gly-Cys [extracellular space] → ADP [cytosol] + Phosphate [cytosol] + H+ [cytosol] + Gly-Cys [cytosol] | several | 3.A.1.5.- | (CHY_RS05230 and CHY_RS10945) or CHY_RS10955 or (CHY_RS05225 and CHY_RS10950) or CHY_RS05235 or CHY_RS10965 | -
rxn05547_c0: oligopeptide-transporting ATPase | H2O [cytosol] + ATP [cytosol] + Gly-Gln [extracellular space] → ADP [cytosol] + Phosphate [cytosol] + H+ [cytosol] + Gly-Gln [cytosol] | several | 3.6.3.23, 3.A.1.5.- | (CHY_RS05230 and CHY_RS10945) or CHY_RS10955 or (CHY_RS05225 and CHY_RS10950) or CHY_RS05235 or CHY_RS10965 | -
rxn05682_c0: allantoin transport in via proton symport | H+ [extracellular space] + Allantoin [extracellular space] ⇌ H+ [cytosol] + Allantoin [cytosol] | several | - | CHY_RS06205 | -
rxn05515_c0: ATP phosphohydrolase (vitamin B12-importing) | H2O [cytosol] + ATP [cytosol] + Vitamin B12r [extracellular space] → ADP [cytosol] + Phosphate [cytosol] + H+ [cytosol] + Vitamin B12r [cytosol] | several | 3.6.3.33 | CHY_RS01780 and CHY_RS01775 and CHY_RS01770 | -
rxn05527_c0: cytosine transport in via proton symport | H+ [extracellular space] + Cytosine [extracellular space] ⇌ H+ [cytosol] + Cytosine [cytosol] | several | - | CHY_RS06205 | -
rxn05207_c0: Na+/malate symporter | L-Malate [extracellular space] + Na+ [extracellular space] ⇌ L-Malate [cytosol] + Na+ [cytosol] | several | - | CHY_RS00285 | -
rxn05605_c0: Maltose permease MAL31 | H+ [extracellular space] + L-Malate [extracellular space] ⇌ H+ [cytosol] + L-Malate [cytosol] | several | 2.A.56.-.- | CHY_RS00285 | -
rxn09657_c0: Thiamine transporter | H+ [extracellular space] + Thiamin [extracellular space] ⇌ H+ [cytosol] + Thiamin [cytosol] | several | - | CHY_RS06205 | -
rxn05506_c0: Arsenate transporter | Arsenate [cytosol] → Arsenate [extracellular space] | several | - | CHY_RS06140 | -
rxn05312_c0: Inorganic phosphate transporter | Phosphate [cytosol] + H+ [cytosol] → Phosphate [extracellular space] + H+ [extracellular space] | several | 2.A.20.-.- | CHY_RS02675 | -
rxn05215_c0: Alanine-Sodium symporter | L-Alanine [extracellular space] + Na+ [extracellular space] ⇌ L-Alanine [cytosol] + Na+ [cytosol] | several | - | CHY_RS00355 | -
rxn12851_c0: Gly-Try ABC transporters | H2O [cytosol] + ATP [cytosol] + Gly-Tyr [extracellular space] → ADP [cytosol] + Phosphate [cytosol] + H+ [cytosol] + Gly-Tyr [cytosol] | several | 3.A.1.5.- | (CHY_RS05230 and CHY_RS10945) or CHY_RS10955 or (CHY_RS05225 and CHY_RS10950) or CHY_RS05235 or CHY_RS10965 | -
rxn05209_c0: Proton sodium antiport | H+ [cytosol] + Na+ [extracellular space] ⇌ H+ [extracellular space] + Na+ [cytosol] | several | - | CHY_RS09815 or (CHY_RS07585 and CHY_RS09815) | -
rxn10474_c0: cobalt transport in/out via permease (no H+) | Co2+ [cytosol] ⇌ Co2+ [extracellular space] | several | - | CHY_RS12010 | -
rxn05613_c0: L-methionine S-oxide transport via ABC system | H2O [cytosol] + ATP [cytosol] + L-Methionine S-oxide [extracellular space] → ADP [cytosol] + Phosphate [cytosol] + H+ [cytosol] + L-Methionine S-oxide [cytosol] | several | - | CHY_RS11235 and CHY_RS11230 | -
rxn05493_c0: Transport of a-ketoglutarate, extracellular | 2-Oxoglutarate [extracellular space] + H+ [extracellular space] ⇌ 2-Oxoglutarate [cytosol] + H+ [cytosol] | several | 2.A.1.6.- | CHY_RS00285 | -
rxn05544_c0: oligopeptide-transporting ATPase | H2O [cytosol] + ATP [cytosol] + Ala-Leu [extracellular space] → ADP [cytosol] + Phosphate [cytosol] + H+ [cytosol] + Ala-Leu [cytosol] | several | 3.6.3.23, 3.A.1.5.- | (CHY_RS10945 and CHY_RS05230) or CHY_RS10955 or (CHY_RS05225 and CHY_RS10950) or CHY_RS05235 or CHY_RS10965 | -
rxn05537_c0: oligopeptide-transporting ATPase | H2O [cytosol] + ATP [cytosol] + gly-asp-L [extracellular space] → ADP [cytosol] + Phosphate [cytosol] + H+ [cytosol] + gly-asp-L [cytosol] | several | 3.6.3.23 | (CHY_RS10945 and CHY_RS05230) or CHY_RS10955 or (CHY_RS05225 and CHY_RS10950) or CHY_RS05235 or CHY_RS10965 | -
rxn05201_c0: Hypoxanthine ion-coupled transport | H+ [extracellular space] + HYXN [extracellular space] ⇌ H+ [cytosol] + HYXN [cytosol] | several | - | CHY_RS03145 | -
rxn05538_c0: Dipeptide transport via ABC system (gly-pro-L) | H2O [cytosol] + ATP [cytosol] + gly-pro-L [extracellular space] → ADP [cytosol] + Phosphate [cytosol] + H+ [cytosol] + gly-pro-L [cytosol] | several | 3.A.1.5.- | (CHY_RS05230 and CHY_RS10945) or CHY_RS10955 or (CHY_RS05225 and CHY_RS10950) or CHY_RS05235 or CHY_RS10965 | -
rxn12849_c0: Gly-Leu ABC transporters | H2O [cytosol] + ATP [cytosol] + Gly-Leu [extracellular space] → ADP [cytosol] + Phosphate [cytosol] + H+ [cytosol] + Gly-Leu [cytosol] | several | 3.A.1.5.- | (CHY_RS10945 and CHY_RS05230) or CHY_RS10955 or (CHY_RS05225 and CHY_RS10950) or CHY_RS05235 or CHY_RS10965 | -
rxn05223_c0: Biotin ABC transporter | H2O [cytosol] + ATP [cytosol] + BIOT [extracellular space] → ADP [cytosol] + Phosphate [cytosol] + H+ [cytosol] + BIOT [cytosol] | several | - | CHY_RS07665 | -
rxn05468_c0: O2 transport via diffusion | O2 [extracellular space] ⇌ O2 [cytosol] | several | - | - | -
rxn05187_c0: Vitamin ABC transport | H2O [cytosol] + ATP [cytosol] + Vitamin B12 [extracellular space] → ADP [cytosol] + Phosphate [cytosol] + H+ [cytosol] + Vitamin B12 [cytosol] | several | - | CHY_RS01780 and CHY_RS01775 and CHY_RS01770 | -
rxn05534_c0: Dipeptide transport via ABC system (gly-glu) | H2O [cytosol] + ATP [cytosol] + gly-glu-L [extracellular space] → ADP [cytosol] + Phosphate [cytosol] + H+ [cytosol] + gly-glu-L [cytosol] | several | - | (CHY_RS10945 and CHY_RS05230) or CHY_RS10955 or (CHY_RS05225 and CHY_RS10950) or CHY_RS05235 or CHY_RS10965 | -
rxn05540_c0: oligopeptide-transporting ATPase | H2O [cytosol] + ATP [cytosol] + Ala-Gln [extracellular space] → ADP [cytosol] + Phosphate [cytosol] + H+ [cytosol] + Ala-Gln [cytosol] | several | 3.6.3.23, 3.A.1.5.- | (CHY_RS10945 and CHY_RS05230) or CHY_RS10955 or (CHY_RS05225 and CHY_RS10950) or CHY_RS05235 or CHY_RS10965 | -
rxn05197_c0: Uracil permease | H+ [extracellular space] + Uracil [extracellular space] ⇌ H+ [cytosol] + Uracil [cytosol] | several | 2.A.40.-.- | CHY_RS06205 or CHY_RS09385 | -
rxn05536_c0: Dipeptide transport via ABC system (met-ala) | H2O [cytosol] + ATP [cytosol] + met-L-ala-L [extracellular space] → ADP [cytosol] + Phosphate [cytosol] + H+ [cytosol] + met-L-ala-L [cytosol] | several | 3.A.1.5.- | (CHY_RS10945 and CHY_RS05230) or CHY_RS10955 or (CHY_RS05225 and CHY_RS10950) or CHY_RS05235 or CHY_RS10965 | -
rxn05546_c0: Dipeptide transport via ABC system (gly-asn) | H2O [cytosol] + ATP [cytosol] + gly-asn-L [extracellular space] → ADP [cytosol] + Phosphate [cytosol] + H+ [cytosol] + gly-asn-L [cytosol] | several | 3.A.1.5.- | (CHY_RS05230 and CHY_RS10945) or CHY_RS10955 or (CHY_RS05225 and CHY_RS10950) or CHY_RS05235 or CHY_RS10965 | -
rxn05543_c0: oligopeptide-transporting ATPase | H2O [cytosol] + ATP [cytosol] + Ala-His [extracellular space] → ADP [cytosol] + Phosphate [cytosol] + H+ [cytosol] + Ala-His [cytosol] | several | 3.6.3.23, 3.A.1.5.- | (CHY_RS05230 and CHY_RS10945) or CHY_RS10955 or (CHY_RS05225 and CHY_RS10950) or CHY_RS05235 or CHY_RS10965 | -
rxn05467_c0: CO2 transporter via diffusion | CO2 [extracellular space] ⇌ CO2 [cytosol] | several | - | - | -
rxn10473_c0: chlorideion transport out via diffusion | Cl- [extracellular space] → Cl- [cytosol] | several | - | - | -
rxn05651_c0: sulfate transport in via proton symport | Sulfate [extracellular space] + H+ [extracellular space] → Sulfate [cytosol] + H+ [cytosol] | several | 2.A.53.-.- | - | -
rxn10481_c0: Copper transport via ABC system | H2O [cytosol] + ATP [cytosol] + Cu2+ [extracellular space] → ADP [cytosol] + Phosphate [cytosol] + Cu2+ [cytosol] + H+ [cytosol] | several | - | CHY_RS04310 | -
rxn05528_c0: Copper-transporting ATPase | H2O [cytosol] + ATP [cytosol] + Cu2+ [cytosol] → ADP [cytosol] + Phosphate [cytosol] + Cu2+ [extracellular space] + H+ [cytosol] | several | 3.6.3.-, 3.6.3.4, 3.A.3.-.- | CHY_RS04310 | -
rxn10571_c0: Mg2+-importing ATPase | H2O [cytosol] + ATP [cytosol] + Mg [extracellular space] → ADP [cytosol] + Phosphate [cytosol] + H+ [cytosol] + Mg [cytosol] | several | 3.6.3.2, 7.2.2.m | - | -
rxn05616_c0: magnesium transport in/out via permease (no H+) | Mg [cytosol] ⇌ Mg [extracellular space] | several | 1.A.35.-.- | CHY_RS12010 | -

Genes: CHY_RS06350, CHY_RS06335, CHY_RS11235, CHY_RS11230, CHY_RS04310, CHY_RS05230, CHY_RS10945, CHY_RS10955, CHY_RS05225, CHY_RS10950, CHY_RS05235, CHY_RS10965, CHY_RS02675, CHY_RS02775, CHY_RS00345, CHY_RS11350, CHY_RS11355, CHY_RS00310, CHY_RS11345, CHY_RS11340, CHY_RS06205, CHY_RS01780, CHY_RS01775, CHY_RS01770, CHY_RS00285, CHY_RS06140, CHY_RS00355, CHY_RS09815, CHY_RS07585, CHY_RS12010, CHY_RS03145, CHY_RS07665, CHY_RS09385